Biosynthesis of siderophore group nonribosomal peptides in Macrococcus caseolyticus (strain JCSC5402)
Subsystem of Path2Models BMID000000140841, a genome-scale metabolic model of Macrococcus caseolyticus (strain JCSC5402). It holds 1 reaction and 2 genes.
The model assigns no subsystems; reactions are grouped by the KEGG pathway of their KEGG reaction, so a group may be only a fragment of its pathway. Arrows are two-way because the pipeline did not curate directions.

- chorismate(2-) <-> isochorismate(2-) in the intracellular. chorismate hydroxymutase (EC 5.4.4.2, 5.4.99.6), encoded by MCCL_1508 or MetaCyc_GI03_1521_MONOMER.